Path2Models BMID000000141073: Insect hormone biosynthesis
Organism: Mycobacterium gilvum (strain PYR-GCK)
1 reaction.
The model assigns no subsystems; reactions are grouped by the KEGG pathway of their KEGG reaction, so a group may be only a fragment of its pathway. Arrows are two-way because the pipeline did not curate directions.

- H(+) + (2E,6E)-farnesal + NADPH <-> (2E,6E)-farnesol + NADP(+) in the intracellular. 2-trans,6-trans-farnesol:NADP+ 1-oxidoreductase (EC 1.1.1.216), no gene assigned.